Reactions with no subsystem in Alkaliphilus oremlandii (strain OhILAs) (part 4 of 4)
Subsystem of Path2Models BMID000000140821, a genome-scale metabolic model of Alkaliphilus oremlandii (strain OhILAs). It holds 534 reactions and 347 genes.

405. MNXR64018_i, EC 2.3.1.41
   a cis-delta19-C38:1-[acp] + a malonyl-[acp] ⇌ a cis-delta21-3-oxo-C40:1-[acp] + CO(2) + holo-[acyl-carrier protein]  (intracellular)
   Genes: MetaCyc_GHBG_1487_MONOMER

406. MNXR36854_i, EC 3.1.2.14
   H2O + an oleoyl-[acp] ⇌ oleate + holo-[acyl-carrier protein]  (intracellular)

407. MNXR64033_i, EC 2.3.1.41
   a cis-delta7-C26:1-[acp] + a malonyl-[acp] ⇌ a cis-delta9-3-oxo-C28:1-[acp] + CO(2) + holo-[acyl-carrier protein]  (intracellular)
   Genes: MetaCyc_GHBG_1487_MONOMER

408. MNXR38007_i, EC 2.3.1.51
   1-palmitoyl-sn-glycerol 3-phosphate + a palmitoyl-[acp] ⇌ dipalmitoyl phosphatidate + holo-[acyl-carrier protein]  (intracellular)

409. MNXR37889_i, EC 3.1.2.14
   petroselinate + holo-[acyl-carrier protein] ⇌ a petroselinoyl-[acp] + H2O  (intracellular)

410. MNXR37790_i
   a 3-oxo-petroslinoyl-[acp] + CO(2) + holo-[acyl-carrier protein] ⇌ a Δ4-hexadecenoyl-[acp] + a malonyl-[acp]  (intracellular)

411. MNXR62388_i, EC 2.3.1.180
   a 3-oxo-glutaryl-[acp] methyl ester + CoA + CO(2) ⇌ a malonyl-[acp] + malonyl-CoA methyl ester  (intracellular)

412. MNXR37931_i
   a cis-Δ3-decenoyl-[acp] + a malonyl-[acp] ⇌ a 3-oxo-cis-Δ5-dodecenoyl-[acp] + CO(2) + holo-[acyl-carrier protein]  (intracellular)

413. MNXR63219_i
   H(+) + a 2(R)-hydroperoxy fatty acid ⇌ CO(2) + H2O + fatty aldehyde  (intracellular)

414. MNXR62631_i, EC 3.1.1.3
   H2O + a dietary all-trans-retinyl ester ⇌ oleate + all-trans-retinol  (intracellular)
   Genes: MetaCyc_GHBG_1527_MONOMER

415. MNXR22348_i
   NADH(2-) + H2O ⇌ (6S)-6beta-hydroxy-1,4,5,6-tetrahydronicotinamide adenine dinucleotide  (intracellular)

416. Acetyl-CoA:chloramphenicol O3-acetyltransferase, EC 2.3.1.28
   CoA + chloramphenicol 3-acetate ⇌ acetyl-CoA(4-) + chloramphenicol  (intracellular)
   Genes: MetaCyc_GHBG_789_MONOMER
   KEGG R03065

417. MNXR62028_i, EC 2.3.1.9
   CoA + 2-methylacetoacetyl-CoA(4-) ⇌ acetyl-CoA(4-) + propanoyl-CoA  (intracellular)
   Genes: MetaCyc_GHBG_2557_MONOMER or MetaCyc_GHBG_99_MONOMER or MetaCyc_GHBG_273_MONOMER

418. MNXR62625_i, EC 2.3.1.9
   CoA + β-ketovaleryl-CoA ⇌ acetyl-CoA(4-) + propanoyl-CoA  (intracellular)
   Genes: MetaCyc_GHBG_2557_MONOMER or MetaCyc_GHBG_99_MONOMER or MetaCyc_GHBG_273_MONOMER

419. MNXR62056_i, EC 2.8.3.2
   succinate(2-) + oxalyl-CoA(5-) ⇌ oxalate(2-) + succinyl-CoA  (intracellular)

420. MNXR61980_i, EC 2.3.1.46
   CoA + O-succinyl-L-homoserinate(1-) ⇌ L-homoserine zwitterion + succinyl-CoA  (intracellular)

421. MNXR64187_i, EC 6.2.1.5
   ADP + phosphate + succinyl-CoA ⇌ CoA + succinate(2-) + ATP  (intracellular)
   Genes: MetaCyc_GHBG_650_MONOMER or MetaCyc_GHBG_649_MONOMER

422. MNXR64188_i, EC 6.2.1.4
   H(+) + CoA + succinate(2-) + GTP ⇌ GDP(2-) + phosphate + succinyl-CoA  (intracellular)
   Genes: MetaCyc_GHBG_650_MONOMER

423. MNXR62033_i, EC 5.4.99.2
   (R)-methylmalonyl-CoA ⇌ succinyl-CoA  (intracellular)
   Genes: MetaCyc_GHBG_451_MONOMER

424. MNXR55552_i, EC 2.7.6.5
   H(+) + guanosine 3',5'-bis(diphosphate) + AMP ⇌ ATP + GDP(2-)  (intracellular)
   Genes: MetaCyc_GHBG_1744_MONOMER

425. MNXR63988_i, EC 1.17.4.-
   H2O + dGDP + an oxidized NrdH glutaredoxin-like protein ⇌ GDP(2-) + a reduced NrdH glutaredoxin-like protein  (intracellular)

426. MNXR62119_i, EC 1.17.4.-
   CDP + an oxidized NrdH glutaredoxin-like protein ⇌ H2O + dCDP + a reduced NrdH glutaredoxin-like protein  (intracellular)

427. MNXR63986_i, EC 1.17.4.-
   UDP + a reduced NrdH glutaredoxin-like protein ⇌ H2O + dUDP + an oxidized NrdH glutaredoxin-like protein  (intracellular)

428. MNXR63987_i, EC 1.17.4.-
   H2O + dADP + an oxidized NrdH glutaredoxin-like protein ⇌ ADP + a reduced NrdH glutaredoxin-like protein  (intracellular)

429. Itaconate:CoA ligase (GDP-forming), EC 6.2.1.4
   H(+) + CoA + itaconate(2-) + GTP ⇌ itaconyl-CoA(5-) + GDP(2-) + phosphate  (intracellular)
   Genes: MetaCyc_GHBG_650_MONOMER
   KEGG R02405

430. MNXR37108_i, EC 6.3.2.17
   a tetrahydrofolate-glutamate + ATP + L-glutamate ⇌ a tetrahydrofolate-glutamate + ADP + phosphate  (intracellular)
   Genes: MetaCyc_GHBG_2089_MONOMER or MetaCyc_GHBG_2218_MONOMER

431. MNXR62024_i, EC 1.3.8.-
   H(+) + isobutyryl-CoA + FAD ⇌ H(+) + FADH2 + methylacrylyl-CoA  (intracellular)
   Genes: MetaCyc_GHBG_106_MONOMER

432. MNXR62029_i, EC 4.2.1.17
   H2O + methylacrylyl-CoA ⇌ 3-hydroxy-2-methylpropanoyl-CoA(4-)  (intracellular)
   Genes: MetaCyc_GHBG_180_MONOMER

433. 3-Hydroxy-2-methylpropanoyl-CoA hydrolase, EC 3.1.2.4
   H(+) + CoA + 3-hydroxy-2-isobutyrate ⇌ 3-hydroxy-2-methylpropanoyl-CoA(4-) + H2O  (intracellular)
   Genes: MetaCyc_GHBG_180_MONOMER
   KEGG R03352

434. MNXR22800_i
   2 a biotinylated [BCCP monomer] ⇌ a biotinylated [BCCP dimer]  (intracellular)

435. MNXR62278_i, EC 3.4.16.4
   H(+) + a peptidoglycan with D,D cross-link (S. aureus) + 4 D-alanine zwitterion + Undecaprenyl diphosphate ⇌ 2 a peptidoglycan dimer (S. aureus) + 3 H2O  (intracellular)
   Genes: MetaCyc_GHBG_1610_MONOMER or MetaCyc_GHBG_1618_MONOMER or MetaCyc_GHBG_1771_MONOMER

436. MNXR62347_i, EC 2.4.1.129
   H(+) + a peptidoglycan dimer (S. aureus) + Undecaprenyl diphosphate ⇌ 2 undecaprenyldiphospho-N-acetyl-(N-acetylglucosaminyl)muramoyl-L-alanyl-D-isoglutaminyl-(glycyl)5-L-lysyl-D-alanyl-D-alanine  (intracellular)
   Genes: MetaCyc_GHBG_1403_MONOMER or MetaCyc_GHBG_1684_MONOMER or MetaCyc_GHBG_2689_MONOMER

437. MNXR19851_i, EC 3.4.16.4
   D-alanine zwitterion + a N-acetylglucosamine--N-acetylmuramyl-(tetrapeptide) pyrophosphoryl-undecaprenol ⇌ a lipid II + H2O  (intracellular)
   Genes: MetaCyc_GHBG_1610_MONOMER or MetaCyc_GHBG_1618_MONOMER or MetaCyc_GHBG_1771_MONOMER

438. MNXR21182_i
   4 H2O + 2 a peptidoglycan dimer (mycobacteria) ⇌ H(+) + a peptidoglycan with D,D cross-links (mycobacteria) + 4 D-alanine zwitterion + ω, mono-trans,octa-cis-decaprenyl diphosphate  (intracellular)
   Genes: MetaCyc_GHBG_1819_MONOMER

439. MNXR21372_i, EC 2.4.1.-
   H(+) + ω, mono-trans,octa-cis-decaprenyl diphosphate + a peptidoglycan dimer (mycobacteria) ⇌ 2 N-acetylglucosamine--N-acetylmuramyl-(pentapeptide) pyrophosphoryl-decaprenol  (intracellular)
   Genes: MetaCyc_GHBG_1819_MONOMER

440. MNXR62270_i, EC 2.4.1.227
   H(+) + N-acetylglucosamine--N-acetylmuramyl-(pentapeptide) pyrophosphoryl-decaprenol + UDP ⇌ N-acetylmuramoyl-pentapeptide-diphospho-decaprenol + UDP-N-acetyl-alpha-D-glucosamine(2-)  (intracellular)
   Genes: MetaCyc_GHBG_1409_MONOMER

441. MNXR62269_i, EC 2.7.8.-
   UDP-N-acetylmuramoyl-L-alanyl-D-glutamyl-6-carboxy-L-lysyl-D-alanyl-D-alanine + trans,octacis-decaprenyl phosphate ⇌ N-acetylmuramoyl-pentapeptide-diphospho-decaprenol + UMP(2-)  (intracellular)
   Genes: MetaCyc_GHBG_1406_MONOMER

442. UDP-N-acetyl-D-glucosamine:undecaprenyl-phosphate N-acetyl-D-glucosamine phosphotransferase, EC 2.7.8.33
   UDP-N-acetyl-alpha-D-glucosamine(2-) + ditrans,octacis-undecaprenyl phosphate ⇌ N-acetyl-D-glucosaminyldiphospho-ditrans,octacis-undecaprenol + UMP(2-)  (intracellular)
   Genes: MetaCyc_GHBG_2683_MONOMER
   KEGG R08856

443. MNXR37391_i, EC 2.7.8.13
   ditrans,octacis-undecaprenyl phosphate + UDP-N-acetylmuramoyl-L-alanyl-γ-D-glutamyl-L-lysyl-D-alanine ⇌ N-acetylmuramoyl-L-alanyl-γ-D-glutamyl-L-lysyl- D-alanyl-diphosphoundecaprenol + UMP(2-)  (intracellular)
   Genes: MetaCyc_GHBG_1406_MONOMER

444. MNXR62354_i, EC 2.4.1.227
   H(+) + N-acetylmuramoyl-L-alanyl-D-glutamyl-L-lysyl-D-alanine-diphosphoundecaprenyl-N-acetylglucosamine + UDP ⇌ N-acetylmuramoyl-L-alanyl-γ-D-glutamyl-L-lysyl- D-alanyl-diphosphoundecaprenol + UDP-N-acetyl-alpha-D-glucosamine(2-)  (intracellular)
   Genes: MetaCyc_GHBG_1409_MONOMER

445. MNXR36198_i, EC 2.7.8.13
   UDP-N-acetylmuramoyl-L-alanyl-gamma-D-glutamyl-L-lysyl-D-alanyl-D-alanine(3-) + ditrans,octacis-undecaprenyl phosphate ⇌ undecaprenyldiphosphonato-N-acetylmuramoyl-L-alanyl-D-gamma-glutamyl-L-lysyl-D-alanyl-D-alanine + UMP(2-)  (intracellular)
   Genes: MetaCyc_GHBG_1406_MONOMER

446. UDP-N-acetyl-D-mannosamine:N-acetyl-beta-D-glucosaminyldiphosphoundecaprenol beta-1,4-N-acetylmannosaminyltransferase, EC 2.4.1.187
   H(+) + UDP + N-acetyl-beta-D-mannosaminyl-(1->4)-N-acetyl-D-glucosaminyl undecaprenyl diphosphate ⇌ N-acetyl-D-glucosaminyldiphospho-ditrans,octacis-undecaprenol + UDP-N-acetyl-alpha-D-mannosamine  (intracellular)
   Genes: MetaCyc_GHBG_2330_MONOMER
   KEGG R05566, R06129

447. MNXR21181_i
   4 H2O + 2 a peptidoglycan dimer (mycobacteria) ⇌ H(+) + a peptidoglycan with L,D cross-links (mycobacteria) + 4 D-alanine zwitterion + ω, mono-trans,octa-cis-decaprenyl diphosphate  (intracellular)

448. MNXR62356_i, EC 3.4.16.-
   H(+) + a peptidoglycan tetramer with L,D cross-links (L-lys-D-Asn-L-Lys) + 4 D-alanine zwitterion + Undecaprenyl diphosphate ⇌ 2 a peptidoglycan dimer (tetrapeptide) + 3 H2O  (intracellular)

449. MNXR62358_i, EC 3.4.16.4
   H(+) + a peptidoglycan with D,D cross-link (E. faecium) + 4 D-alanine zwitterion + Undecaprenyl diphosphate ⇌ 2 a peptidoglycan dimer (E. faeciums) + 3 H2O  (intracellular)
   Genes: MetaCyc_GHBG_1610_MONOMER or MetaCyc_GHBG_1618_MONOMER or MetaCyc_GHBG_1771_MONOMER

450. MNXR62357_i, EC 2.4.1.129
   H(+) + a peptidoglycan dimer (E. faeciums) + Undecaprenyl diphosphate ⇌ 2 N-acetylmuramoyl-L-alanyl-D-isoglutaminyl-N-(β-D-asparaginyl)-L-lysyl-D-alanyl-D-alanine-diphosphoundecaprenyl-N-acetylglucosamine  (intracellular)
   Genes: MetaCyc_GHBG_1403_MONOMER or MetaCyc_GHBG_1684_MONOMER or MetaCyc_GHBG_2689_MONOMER

451. MNXR35070_i, EC 3.4.17.14
   D-alanine zwitterion + UDP-N-acetylmuramoyl-L-alanyl-γ-D-glutamyl-L-lysyl-D-alanine ⇌ UDP-N-acetylmuramoyl-L-alanyl-gamma-D-glutamyl-L-lysyl-D-alanyl-D-alanine(3-) + H2O  (intracellular)

452. MNXR26369_i, EC 6.3.2.10
   H(+) + UDP-N-acetylmuramoyl-L-alanyl-gamma-D-glutamyl-L-lysyl-D-alanyl-D-alanine(3-) + ADP + phosphate ⇌ ATP + D-alanyl-D-alanine + UDP-N-acetylmuramoyl-L-alanyl-D-gamma-glutamyl-L-lysine(3-)  (intracellular)
   Genes: MetaCyc_GHBG_1405_MONOMER

453. MNXR62348_i, EC 3.4.16.4
   a peptidoglycan dimer (meso-diaminopimelate containing) + 2 H2O ⇌ a peptidoglycan with D,D cross-links (meso-diaminopimelate containing) + 2 D-alanine zwitterion + Undecaprenyl diphosphate  (intracellular)
   Genes: MetaCyc_GHBG_1610_MONOMER or MetaCyc_GHBG_1618_MONOMER or MetaCyc_GHBG_1771_MONOMER

454. MNXR61525_i, EC 2.4.1.129
   undecaprenyldiphosphonato-N-acetyl-(N-acetylglucosaminyl)muramoyl-L-alanyl-gamma-D-glutamyl-L-lysyl-D-alanyl-D-alanine + peptidoglycan ⇌ peptidoglycan + Undecaprenyl diphosphate  (intracellular)
   Genes: MetaCyc_GHBG_1403_MONOMER or MetaCyc_GHBG_1684_MONOMER or MetaCyc_GHBG_2689_MONOMER

455. MNXR64195_i, EC 2.7.8.-
   a prenyl-P-P-GlcNAc-ManNAc-P-Gro-(P-Gro)m-(Glc)n + peptidoglycan ⇌ a peptidoglycan-P-GlcNAc-ManNAc-P-Gro-(P-Gro)m(Glc)n + ditrans,octacis-undecaprenyl phosphate  (intracellular)

456. MNXR61699_i, EC 3.2.1.17
   H2O + peptidoglycan ⇌ N-acetyl-D-glucosamine + a peptidoglycan with cleaved N-acetyl-glucosamine  (intracellular)
   Genes: MetaCyc_GHBG_1198_MONOMER or MetaCyc_GHBG_1447_MONOMER

457. MNXR63920_i, EC 2.4.1.129
   H(+) + a peptidoglycan dimer (meso-diaminopimelate containing) + Undecaprenyl diphosphate ⇌ 2 N-acetylmuramoyl-L-alanyl-D-glutamyl-meso-2,6-diaminopimelyl-D-alanyl-D-alanine-diphosphoundecaprenyl-N-acetylglucosamine  (intracellular)
   Genes: MetaCyc_GHBG_1403_MONOMER or MetaCyc_GHBG_1684_MONOMER or MetaCyc_GHBG_2689_MONOMER

458. MNXR10776_i, EC 3.1.1.13, 3.1.1.2, 3.1.1.3
   H(+) + butyrate + 1,2-dibutyrin ⇌ tributyrin + H2O  (intracellular)
   Genes: MetaCyc_GHBG_1527_MONOMER

459. phosphate-monoester phosphohydrolase, EC 3.1.3.1, 3.1.3.2
   a primary alcohol + phosphate ⇌ phosphate monoester (0) + H2O  (intracellular)
   Genes: MetaCyc_GHBG_1638_MONOMER or MetaCyc_GHBG_158_MONOMER
   KEGG R00626

460. alcohol:azurin oxidoreductase, EC 1.1.9.1
   a primary alcohol + an oxidized azurin ⇌ aldehyde + a reduced azurin  (intracellular)
   Genes: MetaCyc_GHBG_432_MONOMER
   KEGG R09480

461. MNXR62606_i, EC 3.1.1.29
   H2O + Asn-tRNA(Asn) ⇌ 2 H(+) + L-asparagine zwitterion + tRNA(Asn)  (intracellular)
   Genes: MetaCyc_GHBG_2757_MONOMER

462. MNXR63873_i, EC 2.7.7.-
   single-stranded DNA ⇌ a short RNA Segment  (intracellular)
   Genes: MetaCyc_GHBG_1307_MONOMER

463. MNXR61610_i, EC 2.7.1.69
   sucrose + 3'-phospho-L-histidine ⇌ a [protein]-L-histidine + sugar phosphate  (intracellular)
   Genes: MetaCyc_GHBG_15_MONOMER

464. MNXR19579_i, EC 2.7.13.3
   H(+) + a protein N-phospho-L-histidine + ADP ⇌ ATP + a [protein]-L-histidine  (intracellular)
   Genes: MetaCyc_GHBG_139_MONOMER or MetaCyc_GHBG_218_MONOMER or MetaCyc_GHBG_754_MONOMER or MetaCyc_GHBG_773_MONOMER or MetaCyc_GHBG_1221_MONOMER or MetaCyc_GHBG_1957_MONOMER or MetaCyc_GHBG_1423_MONOMER or MetaCyc_GHBG_1764_MONOMER or MetaCyc_GHBG_2226_MONOMER or MetaCyc_GHBG_2896_MONOMER

465. MNXR37677_i, EC 2.4.2.1
   purine ribonucleoside + arsenate(2-) ⇌ ribose-1-arsenate + purine nucleobase  (intracellular)
   Genes: MetaCyc_GHBG_1620_MONOMER

466. MNXR37237_i, EC 2.4.2.1
   purine ribonucleoside + phosphate ⇌ alpha-D-ribose 1-phosphate(2-) + purine nucleobase  (intracellular)
   Genes: MetaCyc_GHBG_1620_MONOMER

467. RXN-14029
   a purine 2'-deoxyribonucleoside: + phosphate ⇌ purine nucleobase + 2-deoxy-alpha-D-ribose 1-phosphate(2-)  (intracellular)
   Genes: MetaCyc_GHBG_1620_MONOMER

468. MNXR62083_i, EC 2.4.2.2
   H(+) + pyrimidine nucleoside + phosphate ⇌ alpha-D-ribose 1-phosphate(2-) + pyrimidine nucleobase  (intracellular)
   Genes: MetaCyc_GHBG_1619_MONOMER

469. MNXR19655_i, EC 3.1.22.4
   DNA combined with exogenous DNA to form a recombinational junction ⇌ resolution of recombinational junction formation of two intact strands  (intracellular)
   Genes: MetaCyc_GHBG_1693_MONOMER or MetaCyc_GHBG_1757_MONOMER

470. MNXR20666_i, EC 3.1.3.48
   H2O + a protein-L-tyrosine phosphate ⇌ a [protein]-L-tyrosine + phosphate  (intracellular)
   Genes: MetaCyc_GHBG_1139_MONOMER or MetaCyc_GHBG_2932_MONOMER

471. MNXR24206_i, EC 2.7.7.-
   an insertion sequence element IS30 ⇌ an insertion sequence IS30 with integrated transposon  (intracellular)
   Genes: MetaCyc_GHBG_2291_MONOMER or MetaCyc_GHBG_2299_MONOMER

472. MNXR24324_i, EC 3.1.13.1
   AMP + RNase II substrate with no poly-A tail ⇌ RNase II poly-A substrate mRNA  (intracellular)
   Genes: MetaCyc_GHBG_1785_MONOMER or MetaCyc_GHBG_1001_MONOMER

473. MNXR63871_i
   ADP + single-stranded DNA + phosphate ⇌ a supercoiled duplex DNA + ATP  (intracellular)
   Genes: MetaCyc_GHBG_567_MONOMER or MetaCyc_GHBG_717_MONOMER or MetaCyc_GHBG_1004_MONOMER or MetaCyc_GHBG_1471_MONOMER or MetaCyc_GHBG_1848_MONOMER or MetaCyc_GHBG_2910_MONOMER

474. MNXR23438_i
   H2O + 7H-purine ⇌ 2 H(+) + 8-hydroxypurine  (intracellular)

475. MNXR23439_i
   H2O + 8-hydroxypurine ⇌ 6,8-dihydroxypurine  (intracellular)

476. MNXR23436_i
   H2O + hypoxanthine ⇌ 6,8-dihydroxypurine  (intracellular)

477. MNXR63612_i
   H2O + 6,8-dihydroxypurine ⇌ 4 H(+) + urate  (intracellular)

478. MNXR63918_i, EC 3.1.2.-
   H2O + 3-trans,5-cis-tetradecadienoyl-CoA ⇌ H(+) + CoA + 3-trans,5-cis-tetradecadienoate  (intracellular)

479. MNXR49336_i, EC 5.2.1.8
   peptidylproline (ω = 180) ⇌ peptidylproline (ω = 0)  (intracellular)
   Genes: MetaCyc_GHBG_243_MONOMER or MetaCyc_GHBG_922_MONOMER

480. MNXR63859_i, EC 3.1.11.5
   double-stranded DNA ⇌ a 5'-phosphooligonucleotide  (intracellular)
   Genes: MetaCyc_GHBG_2639_MONOMER

481. MNXR24228_i, EC 3.5.1.28
   GlcNAc-1,6-anhMurNAc-L-Ala-γ-D-Glu-DAP-D-Ala + H2O ⇌ N-acetyl-β-D-glucosamine(anhydrous)-N-acetylmuramate + L-alanyl-gamma-D-glutamyl-meso-diaminopimelate-D-alanine  (intracellular)
   Genes: MetaCyc_GHBG_175_MONOMER or MetaCyc_GHBG_548_MONOMER

482. MNXR63919_i
   3-trans,5-cis-tetradecadienoyl-CoA ⇌ 2-trans,5-cis-tetradecadienoyl-CoA  (intracellular)

483. MNXR24269_i
   H2O + 2-trans,5-cis-tetradecadienoyl-CoA ⇌ 3-hydroxy-5-cis-tetradecenoyl-CoA  (intracellular)
   Genes: MetaCyc_GHBG_180_MONOMER

484. MNXR23440_i
   H2O + 7H-purine ⇌ 2 H(+) + hypoxanthine  (intracellular)

485. MNXR21330_i, EC 4.2.1.17
   H2O + 4-coumaroyl-CoA ⇌ 3-(4-hydroxyphenyl)-3-hydroxy-propionyl-CoA  (intracellular)
   Genes: MetaCyc_GHBG_180_MONOMER

486. MNXR64194_i, EC 2.4.1.52
   a prenyl-P-P-GlcNAc-ManNAc-P-Gro-(P-Gro)m-(Glc)n + UDP ⇌ a prenyl-P-P-GlcNAc-ManNAc-P-Gro-(P-Gro)n + UDP-D-glucose(2-)  (intracellular)

487. MNXR24798_i, EC 2.7.8.12
   a prenyl-P-P-GlcNAc-ManNAc-P-Gro-(P-Gro)n + CDP-glycerol(2-) ⇌ a prenyl-P-P-GlcNAc-ManNAc-P-Gro-(P-Gro)n + CMP  (intracellular)

488. MNXR64193_i, EC 2.7.8.-
   H(+) + 6-O-(1-glycerylphosphonato)-N-acetyl-beta-D-mannosaminyl-(1->4)-N-acetyl-beta-D-glucosaminyl undecaprenyl diphosphate + CMP ⇌ N-acetyl-beta-D-mannosaminyl-(1->4)-N-acetyl-D-glucosaminyl undecaprenyl diphosphate + CDP-glycerol(2-)  (intracellular)

489. MNXR20028_i, EC 4.2.99.18
   a 3'-terminal unsaturated sugar + a 5'-phosphopolynucleotide ⇌ a DNA containing abasic site  (intracellular)
   Genes: MetaCyc_GHBG_934_MONOMER or MetaCyc_GHBG_2379_MONOMER

490. MNXR11325_i, EC 2.7.8.26
   H(+) + GMP(3-) + adenosylcobalamin 5'-phosphate ⇌ adenosylcobinamide-GDP + alpha-ribazole 5'-phosphate(2-)  (intracellular)
   Genes: MetaCyc_GHBG_2270_MONOMER

491. MNXR36807_i, EC 2.6.1.50
   1-ammonio-1-deoxy-scyllo-inositol + 2-oxoglutaramate ⇌ L-glutamine zwitterion + 2D-2,3,5/4,6-pentahydroxycyclohexanone  (intracellular)
   Genes: MetaCyc_GHBG_2627_MONOMER

492. MNXR24138_i, EC 4.2.99.18
   a DNA containing a apyrimidinic site ⇌ a damaged DNA pyrimidine  (intracellular)
   Genes: MetaCyc_GHBG_934_MONOMER or MetaCyc_GHBG_2379_MONOMER

493. MNXR24194_i, EC 5.99.1.-
   a DNA segment ⇌ a DNA segment in reverse orientation  (intracellular)
   Genes: MetaCyc_GHBG_1682_MONOMER or MetaCyc_GHBG_1903_MONOMER

494. MNXR61838_i, EC 5.99.1.3
   ATP + double-stranded DNA ⇌ a negatively supercoiled DNA + ADP + phosphate  (intracellular)
   Genes: MetaCyc_GHBG_6_MONOMER or MetaCyc_GHBG_7_MONOMER

495. MNXR20040_i, EC 5.99.1.2
   a negatively supercoiled DNA ⇌ a relaxed DNA  (intracellular)
   Genes: MetaCyc_GHBG_1059_MONOMER or MetaCyc_GHBG_1504_MONOMER or MetaCyc_GHBG_2216_MONOMER

496. MNXR22956_i, EC 4.2.1.17
   a cis-2-enoyl-CoA + H2O ⇌ a (3R)-3-hydroxyacyl-CoA  (intracellular)
   Genes: MetaCyc_GHBG_180_MONOMER

497. MNXR22911_i, EC 4.2.1.119
   H2O + a trans-2-enoyl-CoA ⇌ a (3R)-3-hydroxyacyl-CoA  (intracellular)
   Genes: MetaCyc_GHBG_180_MONOMER

498. MNXR61653_i, EC 3.1.26.11
   H2O + a tRNA precursor ⇌ mature tRNA + a single-stranded oligoribonucleotide  (intracellular)
   Genes: MetaCyc_GHBG_1713_MONOMER

499. MNXR10991_i, EC 3.5.2.2
   H(+) + N-carbamoylglycine ⇌ hydantoin + H2O  (intracellular)
   Genes: MetaCyc_GHBG_377_MONOMER

500. MNXR48354_i, EC 5.4.99.12
   a tRNA pseudouridine38-40 ⇌ a tRNA uridine38-40  (intracellular)
   Genes: MetaCyc_GHBG_1561_MONOMER or MetaCyc_GHBG_544_MONOMER or MetaCyc_GHBG_1712_MONOMER

501. MNXR20475_i, EC 2.7.1.95
   H(+) + a kanamycin-3-phosphate + ADP ⇌ kanamycins + ATP  (intracellular)
   Genes: MetaCyc_GHBG_1831_MONOMER

502. MNXR24087_i, EC 3.1.3.-
   H2O + a protein L-serine phosphate ⇌ a [protein]-L-serine + phosphate  (intracellular)
   Genes: MetaCyc_GHBG_1463_MONOMER

503. MNXR9339_i, EC 3.1.3.73
   H2O + adenosylcobalamin 5'-phosphate ⇌ adenosylcobalamin + phosphate  (intracellular)
   Genes: MetaCyc_GHBG_2269_MONOMER

504. MNXR61487_i, EC 2.1.1.63
   a DNA containing 6-O-methylguanine + peptidyl-cysteine ⇌ DNA (without 6-O-methylguanine) + a protein-S-methyl-L-cysteine  (intracellular)
   Genes: MetaCyc_GHBG_475_MONOMER or MetaCyc_GHBG_960_MONOMER

505. MNXR19648_i, EC 3.1.21.2
   an AP(apurinic or apyrimidinic) site created by glycosylic bond cleavage ⇌ AP site removed from DNA  (intracellular)
   Genes: MetaCyc_GHBG_352_MONOMER

506. MNXR19906_i, EC 3.4.21.88
   cleaved repressor LexA ⇌ repressor LexA  (intracellular)
   Genes: MetaCyc_GHBG_1579_MONOMER

507. MNXR62124_i
   (S)-4,5-dihydroxypentane-2,3-dione ⇌ (2R,4S)-2-methyl-2,4-dihydroxydihydrofuran-3-one  (intracellular)

508. MNXR62125_i
   H2O + (2R,4S)-2-methyl-2,4-dihydroxydihydrofuran-3-one ⇌ (2R,4S)-2-methyltetrahydrofuran-2,3,3,4-tetrol  (intracellular)

509. MNXR20792_i
   (S)-4,5-dihydroxypentane-2,3-dione ⇌ (2S,4S)-2-methyl-2,4-dihydroxydihydrofuran-3-one  (intracellular)

510. MNXR20794_i
   H2O + (2S,4S)-2-methyl-2,4-dihydroxydihydrofuran-3-one ⇌ (2S,4S)-2-methyl-2,3,3,4-tetrahydroxytetrahydrofuran  (intracellular)

511. MNXR63856_i
   sn-glycerol 1-phosphate(2-) + a diacylglycerol prolipoprotein ⇌ a prolipoprotein + sn-glycerol 3-phosphate(2-)  (intracellular)
   Genes: MetaCyc_GHBG_1083_MONOMER or MetaCyc_GHBG_1398_MONOMER

512. RXN-13805
   hexadecanedioyl-CoA: C37H60N7O19P3S + sn-glycerol 3-phosphate(2-) ⇌ CoA + 1-C16:0-DCA-2-LPA: C19H35O9P  (intracellular)
   Genes: MetaCyc_GHBG_1481_MONOMER

513. MNXR63002_i
   2-Hydroxy-2,4-pentadienoate ⇌ (3Z)-2-oxopent-3-enoate  (intracellular)

514. MNXR20567_i, EC 2.7.1.59
   H(+) + N-acetyl-D-glucosamine 6-phosphate + ADP ⇌ N-acetyl-beta-D-glucosamine + ATP  (intracellular)

515. MNXR24216_i, EC 3.2.2.20
   3-methyladenine + a DNA containing a purinic site ⇌ a DNA with alkylated adenine + H2O  (intracellular)
   Genes: MetaCyc_GHBG_1828_MONOMER

516. MNXR22554_i, EC 3.5.3.1
   H(+) + urea + L-canaline ⇌ L-canavanine + H2O  (intracellular)
   Genes: MetaCyc_GHBG_242_MONOMER

517. MNXR2316_i, EC 6.3.3.2
   (6R)-5,10-methenyltetrahydrofolate + ADP + phosphate ⇌ (6S)-5-formyltetrahydrofolate(2-) + ATP  (intracellular)
   Genes: MetaCyc_GHBG_2324_MONOMER

518. MNXR61873_i, EC 3.1.1.29
   H2O + N-substituted aminoacyl-tRNA ⇌ an N-substituted amino acid + polynucleotide  (intracellular)
   Genes: MetaCyc_GHBG_2757_MONOMER

519. beta-Lactamhydrolase, EC 3.5.2.6
   beta-lactam + H2O ⇌ a substituted β-amino acid  (intracellular)
   Genes: MetaCyc_GHBG_947_MONOMER
   KEGG R03743

520. MNXR23435_i, EC 3.1.3.1
   ethanol + phosphate ⇌ ethyl phosphate(2-) + H2O  (intracellular)
   Genes: MetaCyc_GHBG_158_MONOMER

521. MNXR63595_i, EC 2.7.7.63
   AMP + a [lipoyl-carrier protein] N6-lipoyl-L-lysine ⇌ lipoyl-AMP(1-) + lipoylprotein  (intracellular)
   Genes: MetaCyc_GHBG_25_MONOMER

522. MNXR62102_i, EC 2.5.1.17
   ATP + cob(I)yrinate a,c-diamide ⇌ adenosylcob(III)yrinate a,c-diamide + triphosphate(4-)  (intracellular)
   Genes: MetaCyc_GHBG_818_MONOMER or MetaCyc_GHBG_1382_MONOMER

523. MNXR14470_i, EC 3.2.1.-, 3.2.1.20, 3.2.1.3
   H2O + nigerose ⇌ 2 alpha-D-glucose  (intracellular)
   Genes: MetaCyc_GHBG_423_MONOMER or MetaCyc_GHBG_2552_MONOMER

524. MNXR62985_i, EC 6.3.2.29
   ATP + L-aspartate(1-) + cyanophycin primer ⇌ ADP + phosphate + cyanophycin primer-L-aspartate  (intracellular)
   Genes: MetaCyc_GHBG_2167_MONOMER

525. MNXR62986_i, EC 6.3.2.30
   ATP + L-argininium(1+) + cyanophycin primer-L-aspartate ⇌ ADP + cyanophycin macromolecule + phosphate  (intracellular)
   Genes: MetaCyc_GHBG_2167_MONOMER

526. MNXR61758_i, EC 3.4.15.6
   H2O + cyanophycin macromolecule ⇌ beta-L-aspartyl-L-arginine  (intracellular)
   Genes: MetaCyc_GHBG_2168_MONOMER

527. MNXR61844_i, EC 6.3.2.30
   ADP + cyanophycin macromolecule + phosphate ⇌ [cyanophycin]-L-aspartate + ATP + L-argininium(1+)  (intracellular)
   Genes: MetaCyc_GHBG_2167_MONOMER

528. MNXR61843_i, EC 6.3.2.29
   ATP + L-aspartate(1-) + cyanophycin macromolecule ⇌ [cyanophycin]-L-aspartate + ADP + phosphate  (intracellular)
   Genes: MetaCyc_GHBG_2167_MONOMER

529. MNXR20333_i, EC 4.2.1.17, 4.2.1.74
   H2O + a trans-2-enoyl-CoA ⇌ a (3S)-3-hydroxyacyl-CoA  (intracellular)
   Genes: MetaCyc_GHBG_180_MONOMER

530. MNXR20037_i, EC 5.3.3.14
   a cis-Δ3-decenoyl-[acp] ⇌ a trans-Δ2-decenoyl-[acp]  (intracellular)

531. MNXR49662_i, EC 3.2.1.4
   cellodextrin ⇌ cellulose + H2O  (intracellular)
   Genes: MetaCyc_GHBG_423_MONOMER or MetaCyc_GHBG_2552_MONOMER

532. BIOMASS_REACTION
   glycine + L-tyrosine zwitterion + L-aspartate(1-) + L-lysinium(1+) + L-threonine zwitterion + L-isoleucine zwitterion + L-leucine zwitterion + L-valine zwitterion + L-argininium(1+) + L-asparagine zwitterion + glutamate(1-) + L-glutamine zwitterion + L-proline + L-histidine zwitterion + L-alanine zwitterion + L-serine + L-cysteine zwitterion + L-methionine zwitterion + L-phenylalanine + L-tryptophan zwitterion + AMP + GMP(3-) + CMP + UMP(2-) + dAMP + dGMP(2-) + dCMP(2-) + dTMP + glycogen + ATP → ADP + phosphate + biomass  (biomass)

533. Phosphoprotein phosphohydrolase, EC 3.1.3.16
   H2O + a phosphoprotein ⇌ protein polypeptide chain + phosphate  (intracellular)
   Genes: MetaCyc_GHBG_2742_MONOMER
   KEGG R00164

534. ATP:protein phosphotransferase, EC 2.7.1.13, 2.7.11.1, 2.7.11.10, 2.7.11.11, 2.7.11.12, 2.7.11.13, 2.7.11.17, 2.7.11.21, 2.7.11.22, 2.7.11.24, 2.7.11.25, 2.7.11.30, 2.7.11.8, 2.7.11.9, 2.7.12.1, 2.7.12.2
   ATP + protein polypeptide chain ⇌ a phosphoprotein + ADP  (intracellular)
   Genes: MetaCyc_GHBG_445_MONOMER or MetaCyc_GHBG_1064_MONOMER or MetaCyc_GHBG_1826_MONOMER
   KEGG R00162